A KEGG organism pathway
Organism: Protaetiibacter intestinalis (Prokaryotes > Bacteria > Actinomycetota > Protaetiibacter) (part 3 of 6)
The steps and any description are KEGG's general ones. This genome's genes are matched to them by orthology.

## Reaction sequence 38
(10) Protoporphyrin <=> Heme. Protoporphyrin + Fe2+ <=> Heme + 2 H+ (R00310, EC 4.98.1.1). Catalysed by protoporphyrin/coproporphyrin ferrochelatase: D7I47_06285.

## Reaction sequence 39 (genes listed for only part of it)
(1) GTP <=> 2,5-Diamino-6-(5-phospho-D-ribosylamino)pyrimidin-4(3H)-one. GTP + 4 H2O <=> Formate + 2,5-Diamino-6-(5-phospho-D-ribosylamino)pyrimidin-4(3H)-one + 2 Orthophosphate (R00425, EC 3.5.4.25). Catalysed by 3,4-dihydroxy 2-butanone 4-phosphate synthase / GTP cyclohydrolase II: ribB (D7I47_08465).
(2) 2,5-Diamino-6-(5-phospho-D-ribosylamino)pyrimidin-4(3H)-one <=> 5-Amino-6-(5'-phosphoribosylamino)uracil. 2,5-Diamino-6-(5-phospho-D-ribosylamino)pyrimidin-4(3H)-one + H2O <=> 5-Amino-6-(5'-phosphoribosylamino)uracil + Ammonia (R03459, EC 3.5.4.26). Catalysed by diaminohydroxyphosphoribosylaminopyrimidine deaminase / 5-amino-6-(5-phosphoribosylamino)uracil reductase: ribD (D7I47_08475).
(3) 5-Amino-6-(5'-phosphoribosylamino)uracil <=> 5-Amino-6-(5'-phospho-D-ribitylamino)uracil. 5-Amino-6-(5'-phospho-D-ribitylamino)uracil + NADP+ <=> 5-Amino-6-(5'-phosphoribosylamino)uracil + NADPH + H+ (R03458, EC 1.1.1.193). Catalysed by diaminohydroxyphosphoribosylaminopyrimidine deaminase / 5-amino-6-(5-phosphoribosylamino)uracil reductase: ribD.
(4) 5-Amino-6-(5'-phospho-D-ribitylamino)uracil <=> 5-Amino-6-(1-D-ribitylamino)uracil. Reaction R07280. No gene is listed for this step.
(5) New starting compound: D-Ribulose 5-phosphate <=> L-3,4-Dihydroxybutan-2-one 4-phosphate. D-Ribulose 5-phosphate <=> L-3,4-Dihydroxybutan-2-one 4-phosphate + Formate (R07281, EC 4.1.99.12). Catalysed by 3,4-dihydroxy 2-butanone 4-phosphate synthase / GTP cyclohydrolase II: ribB.
(6) 5-Amino-6-(1-D-ribitylamino)uracil + L-3,4-Dihydroxybutan-2-one 4-phosphate <=> 6,7-Dimethyl-8-(D-ribityl)lumazine. 5-Amino-6-(1-D-ribitylamino)uracil + L-3,4-Dihydroxybutan-2-one 4-phosphate <=> 6,7-Dimethyl-8-(D-ribityl)lumazine + 2 H2O + Orthophosphate (R04457, EC 2.5.1.78). Catalysed by 6,7-dimethyl-8-ribityllumazine synthase: D7I47_08460.
(7) 6,7-Dimethyl-8-(D-ribityl)lumazine <=> Riboflavin. 2 6,7-Dimethyl-8-(D-ribityl)lumazine <=> Riboflavin + 5-Amino-6-(1-D-ribitylamino)uracil (R00066, EC 2.5.1.9). Catalysed by riboflavin synthase: D7I47_08470.
(8) Riboflavin <=> FMN. ATP + Riboflavin <=> ADP + FMN (R00549, EC 2.7.1.26). Catalysed by riboflavin kinase / FMN adenylyltransferase: D7I47_11805.
(9) FMN <=> FAD. ATP + FMN <=> Diphosphate + FAD (R00161, EC 2.7.7.2). Catalysed by riboflavin kinase / FMN adenylyltransferase: D7I47_11805.

## Reaction sequence 40 (genes listed for only part of it)
(1) L-Aspartate <=> 4-Phospho-L-aspartate. Reaction R00480 (D7I47_08170), as in step 1 of reaction sequence 7.
(2) 4-Phospho-L-aspartate <=> L-Aspartate 4-semialdehyde. Reaction R02291 (D7I47_08190), as in step 2 of reaction sequence 7.
(3) L-Aspartate 4-semialdehyde <=> L-Homoserine. Reaction R01773 (D7I47_11320), as in step 3 of reaction sequence 15. Alternatively: Reaction R01775 (D7I47_11320), as in step 3 of reaction sequence 15.
(4) L-Homoserine <=> O-Succinyl-L-homoserine. Succinyl-CoA + L-Homoserine <=> CoA + O-Succinyl-L-homoserine (R01777, EC 2.3.1.46). Catalysed by homoserine O-acetyltransferase/O-succinyltransferase: D7I47_11135.
(5) O-Succinyl-L-homoserine <=> L-Cystathionine. O-Succinyl-L-homoserine + L-Cysteine <=> L-Cystathionine + Succinate (R03260, EC 2.5.1.48). Catalysed by cystathionine gamma-synthase: D7I47_07885.
(6) From the product of step 3: L-Homoserine <=> O-Phospho-L-homoserine. Reaction R01771 (D7I47_11330), as in step 4 of reaction sequence 15.
(7) O-Phospho-L-homoserine <=> L-Cystathionine. Reaction R13363. No gene is listed for this step.
(8) L-Cystathionine <=> L-Homocysteine. Reaction R01286. No gene is listed for this step.
(9) L-Homocysteine <=> L-Methionine. 5-Methyltetrahydropteroyltri-L-glutamate + L-Homocysteine <=> Tetrahydropteroyltri-L-glutamate + L-Methionine (R04405, EC 2.1.1.14). Catalysed by 5-methyltetrahydropteroyltriglutamate--homocysteine methyltransferase: D7I47_00040.

## Reaction sequence 41 (genes listed for only part of it)
(1) L-Glutamyl-tRNA(Glu) <=> (S)-4-Amino-5-oxopentanoate. Reaction R04109 (D7I47_06250), as in step 2 of reaction sequence 38.
(2) (S)-4-Amino-5-oxopentanoate <=> 5-Aminolevulinate. Reaction R02272 (D7I47_06305, D7I47_11645), as in step 3 of reaction sequence 38.
(3) 5-Aminolevulinate <=> Porphobilinogen. Reaction R00036 (hemB), as in step 4 of reaction sequence 38.
(4) Porphobilinogen <=> Hydroxymethylbilane. Reaction R00084 (D7I47_06290), as in step 5 of reaction sequence 38.
(5) Hydroxymethylbilane <=> Uroporphyrinogen III. Reaction R03165 (D7I47_06295, D7I47_10170), as in step 6 of reaction sequence 38.
(6) Uroporphyrinogen III <=> Coproporphyrinogen III. Reaction R03197 (hemE), as in step 7 of reaction sequence 38.
(7) Coproporphyrinogen III <=> Coproporphyrin III. Coproporphyrinogen III + 3 Oxygen <=> Coproporphyrin III + 3 Hydrogen peroxide (R04178, EC 1.3.3.15). Catalysed by protoporphyrinogen/coproporphyrinogen III oxidase: D7I47_06260.
(8) Coproporphyrin III <=> Fe-coproporphyrin III. Fe-coproporphyrin III + 2 H+ <=> Coproporphyrin III + Fe2+ (R11329, EC 4.99.1.9). Catalysed by protoporphyrin/coproporphyrin ferrochelatase: D7I47_06285.
(9) Fe-coproporphyrin III <=> Heme. Reaction R11522. No gene is listed for this step.

## Reaction sequence 42 (genes listed for only part of it)
(1) L-Leucine <=> 4-Methyl-2-oxopentanoate. L-Leucine + 2-Oxoglutarate <=> 4-Methyl-2-oxopentanoate + L-Glutamate (R01090, EC 2.6.1.42). Catalysed by branched-chain amino acid aminotransferase: D7I47_01900.
(2) 4-Methyl-2-oxopentanoate + Enzyme N6-(lipoyl)lysine => [Dihydrolipoyllysine-residue (2-methylpropanoyl)transferase] S-(3-methylbutanoyl)dihydrolipoyllysine. 4-Methyl-2-oxopentanoate + Thiamin diphosphate <=> 3-Methyl-1-hydroxybutyl-ThPP + CO2 (R07601, EC 1.2.4.4). Catalysed by 2-oxoisovalerate dehydrogenase E1 component subunit alpha: D7I47_05655; 2-oxoisovalerate dehydrogenase E1 component subunit beta: D7I47_05650. Then: 3-Methyl-1-hydroxybutyl-ThPP + Enzyme N6-(lipoyl)lysine <=> [Dihydrolipoyllysine-residue (2-methylpropanoyl)transferase] S-(3-methylbutanoyl)dihydrolipoyllysine + Thiamin diphosphate (R07602, EC 1.2.4.4). Catalysed by 2-oxoisovalerate dehydrogenase E1 component subunit alpha: D7I47_05655; 2-oxoisovalerate dehydrogenase E1 component subunit beta: D7I47_05650.
(3) [Dihydrolipoyllysine-residue (2-methylpropanoyl)transferase] S-(3-methylbutanoyl)dihydrolipoyllysine <=> 3-Methylbutanoyl-CoA + Enzyme N6-(dihydrolipoyl)lysine. 3-Methylbutanoyl-CoA + Enzyme N6-(dihydrolipoyl)lysine <=> CoA + [Dihydrolipoyllysine-residue (2-methylpropanoyl)transferase] S-(3-methylbutanoyl)dihydrolipoyllysine (R04097, EC 2.3.1.168). Catalysed by 2-oxoisovalerate dehydrogenase E2 component (dihydrolipoyl transacylase): D7I47_05645.
(4) Enzyme N6-(dihydrolipoyl)lysine <=> Enzyme N6-(lipoyl)lysine. Reaction R07618 (lpdA), as in step 6 of reaction sequence 1.
(5) From the product of step 3: 3-Methylbutanoyl-CoA <=> 3-Methylcrotonyl-CoA. 3-Methylbutanoyl-CoA + FAD <=> 3-Methylcrotonyl-CoA + FADH2 (R04095, EC 1.3.8.7). Catalysed by acyl-CoA dehydrogenase: D7I47_08410.
(6) 3-Methylcrotonyl-CoA <=> 3-Methylglutaconyl-CoA. Reaction R04138. No gene is listed for this step.
(7) 3-Methylglutaconyl-CoA <=> (S)-3-Hydroxy-3-methylglutaryl-CoA. Reaction R02085. No gene is listed for this step.
(8) (S)-3-Hydroxy-3-methylglutaryl-CoA <=> Acetoacetate. (S)-3-Hydroxy-3-methylglutaryl-CoA <=> Acetyl-CoA + Acetoacetate (R01360, EC 4.1.3.4). Catalysed by hydroxymethylglutaryl-CoA lyase: D7I47_06150.

## Reaction sequence 43 (genes listed for only part of it)
(1) Chorismate <=> Isochorismate (R01717, EC 5.4.4.2). Catalysed by menaquinone-specific isochorismate synthase: D7I47_07450.
(2) Isochorismate <=> 2-Succinyl-5-enolpyruvyl-6-hydroxy-3-cyclohexene-1-carboxylate. Isochorismate + 2-Oxoglutarate <=> 2-Succinyl-5-enolpyruvyl-6-hydroxy-3-cyclohexene-1-carboxylate + CO2 (R08165, EC 2.2.1.9). Catalysed by 2-succinyl-5-enolpyruvyl-6-hydroxy-3-cyclohexene-1-carboxylate synthase: menD (D7I47_07440).
(3) 2-Succinyl-5-enolpyruvyl-6-hydroxy-3-cyclohexene-1-carboxylate <=> (1R,6R)-6-Hydroxy-2-succinylcyclohexa-2,4-diene-1-carboxylate. Reaction R08166. No gene is listed for this step.
(4) (1R,6R)-6-Hydroxy-2-succinylcyclohexa-2,4-diene-1-carboxylate <=> 2-Succinylbenzoate. 2-Succinylbenzoate + H2O <=> (1R,6R)-6-Hydroxy-2-succinylcyclohexa-2,4-diene-1-carboxylate (R04031, EC 4.2.1.113). Catalysed by o-succinylbenzoate synthase: D7I47_07405.
(5) 2-Succinylbenzoate <=> 2-Succinylbenzoyl-CoA. ATP + 2-Succinylbenzoate + CoA <=> AMP + Diphosphate + 2-Succinylbenzoyl-CoA (R04030, EC 6.2.1.26). Catalysed by o-succinylbenzoate---CoA ligase: D7I47_07420.
(6) 2-Succinylbenzoyl-CoA <=> 1,4-Dihydroxy-2-naphthoyl-CoA. 2-Succinylbenzoyl-CoA <=> 1,4-Dihydroxy-2-naphthoyl-CoA + H2O (R07263, EC 4.1.3.36). Catalysed by naphthoate synthase: D7I47_07415.
(7) 1,4-Dihydroxy-2-naphthoyl-CoA <=> 1,4-Dihydroxy-2-naphthoate. Reaction R07262. No gene is listed for this step.
(8) 1,4-Dihydroxy-2-naphthoate + all-trans-Polyprenyl diphosphate <=> Demethylmenaquinol. all-trans-Polyprenyl diphosphate + 1,4-Dihydroxy-2-naphthoate <=> Demethylmenaquinol + Diphosphate + CO2 (R10757, EC 2.5.1.74). Catalysed by 1,4-dihydroxy-2-naphthoate polyprenyltransferase: D7I47_07425.
(9) Demethylmenaquinol <=> Menaquinol. Demethylmenaquinol + S-Adenosyl-L-methionine <=> Menaquinol + S-Adenosyl-L-homocysteine (R09736, EC 2.1.1.163). Catalysed by demethylmenaquinone methyltransferase / 2-methoxy-6-polyprenyl-1,4-benzoquinol methylase: D7I47_07455.

## Reaction sequence 44 (genes listed for only part of it)
(1) Phosphoenolpyruvate + D-Erythrose 4-phosphate <=> 2-Dehydro-3-deoxy-D-arabino-heptonate 7-phosphate. Phosphoenolpyruvate + D-Erythrose 4-phosphate + H2O <=> 2-Dehydro-3-deoxy-D-arabino-heptonate 7-phosphate + Orthophosphate (R01826, EC 2.5.1.54). Catalysed by 3-deoxy-7-phosphoheptulonate synthase: D7I47_13780.
(2) 2-Dehydro-3-deoxy-D-arabino-heptonate 7-phosphate <=> 3-Dehydroquinate. 2-Dehydro-3-deoxy-D-arabino-heptonate 7-phosphate <=> 3-Dehydroquinate + Orthophosphate (R03083, EC 4.2.3.4). Catalysed by 3-dehydroquinate synthase: D7I47_13165.
(3) 3-Dehydroquinate <=> 3-Dehydroshikimate. 3-Dehydroquinate <=> 3-Dehydroshikimate + H2O (R03084, EC 4.2.1.10). Catalysed by 3-dehydroquinate dehydratase II: D7I47_13160.
(4) 3-Dehydroshikimate <=> Shikimate. Reaction R02413. No gene is listed for this step.
(5) Shikimate <=> Shikimate 3-phosphate. ATP + Shikimate <=> ADP + Shikimate 3-phosphate (R02412, EC 2.7.1.71). Catalysed by shikimate kinase: D7I47_13170.
(6) Shikimate 3-phosphate <=> 5-O-(1-Carboxyvinyl)-3-phosphoshikimate. Phosphoenolpyruvate + Shikimate 3-phosphate <=> Orthophosphate + 5-O-(1-Carboxyvinyl)-3-phosphoshikimate (R03460, EC 2.5.1.19). Catalysed by 3-phosphoshikimate 1-carboxyvinyltransferase: aroA (D7I47_11030).
(7) 5-O-(1-Carboxyvinyl)-3-phosphoshikimate <=> Chorismate. 5-O-(1-Carboxyvinyl)-3-phosphoshikimate <=> Chorismate + Orthophosphate (R01714, EC 4.2.3.5). Catalysed by chorismate synthase: D7I47_13175.

## Reaction sequence 45
(1) Chorismate <=> Anthranilate. Chorismate + Ammonia <=> Anthranilate + Pyruvate + H2O (R00985, EC 4.1.3.27). Catalysed by anthranilate synthase component I: D7I47_13030. Alternatively: Chorismate + L-Glutamine <=> Anthranilate + Pyruvate + L-Glutamate (R00986, EC 4.1.3.27). Catalysed by anthranilate synthase component I: D7I47_13030.
(2) Anthranilate <=> N-(5-Phospho-D-ribosyl)anthranilate. N-(5-Phospho-D-ribosyl)anthranilate + Diphosphate <=> Anthranilate + 5-Phospho-alpha-D-ribose 1-diphosphate (R01073, EC 2.4.2.18). Catalysed by anthranilate phosphoribosyltransferase: trpD (D7I47_13575).
(3) N-(5-Phospho-D-ribosyl)anthranilate <=> 1-(2-Carboxyphenylamino)-1-deoxy-D-ribulose 5-phosphate (R03509, EC 5.3.1.24). Catalysed by phosphoribosyl isomerase A: priA.
(4) 1-(2-Carboxyphenylamino)-1-deoxy-D-ribulose 5-phosphate <=> Indoleglycerol phosphate. 1-(2-Carboxyphenylamino)-1-deoxy-D-ribulose 5-phosphate <=> Indoleglycerol phosphate + CO2 + H2O (R03508, EC 4.1.1.48). Catalysed by indole-3-glycerol phosphate synthase: trpC (D7I47_13015).
(5) Indoleglycerol phosphate <=> L-Tryptophan. L-Serine + Indoleglycerol phosphate <=> L-Tryptophan + D-Glyceraldehyde 3-phosphate + H2O (R02722, EC 4.2.1.20). Catalysed by tryptophan synthase alpha chain: D7I47_13005; tryptophan synthase beta chain: trpB (D7I47_13010).

## Reaction sequence 46
(1) L-Glutamine <=> Carbamoyl phosphate. Reaction R00575 (D7I47_06595, D7I47_13105, D7I47_13110), as in step 2 of reaction sequence 16.
(2) Carbamoyl phosphate <=> N-Carbamoyl-L-aspartate. Carbamoyl phosphate + L-Aspartate <=> Orthophosphate + N-Carbamoyl-L-aspartate (R01397, EC 2.1.3.2). Catalysed by aspartate carbamoyltransferase catalytic subunit: D7I47_13125.
(3) N-Carbamoyl-L-aspartate <=> (S)-Dihydroorotate. (S)-Dihydroorotate + H2O <=> N-Carbamoyl-L-aspartate (R01993, EC 3.5.2.3). Catalysed by dihydroorotase: D7I47_13120.
(4) (S)-Dihydroorotate <=> Orotate. (S)-Dihydroorotate + Quinone <=> Orotate + Hydroquinone (R01868, EC 1.3.5.2). Catalysed by dihydroorotate dehydrogenase: D7I47_13640.
(5) Orotate + 5-Phospho-alpha-D-ribose 1-diphosphate <=> Orotidine 5'-phosphate. Orotidine 5'-phosphate + Diphosphate <=> Orotate + 5-Phospho-alpha-D-ribose 1-diphosphate (R01870, EC 2.4.2.10). Catalysed by orotate phosphoribosyltransferase: D7I47_05485.
(6) Orotidine 5'-phosphate <=> UMP. Orotidine 5'-phosphate <=> UMP + CO2 (R00965, EC 4.1.1.23). Catalysed by orotidine-5'-phosphate decarboxylase: pyrF (D7I47_13100).

## Reaction sequence 47 (genes listed for only part of it)
(1) Uracil <=> 5,6-Dihydrouracil. Reaction R00978 or R00977. No gene is listed for this step.
(2) 5,6-Dihydrouracil <=> 3-Ureidopropionate. 5,6-Dihydrouracil + H2O <=> 3-Ureidopropionate (R02269, EC 3.5.2.2). Catalysed by dihydropyrimidinase: hydA (D7I47_10005).
(3) 3-Ureidopropionate <=> beta-Alanine. 3-Ureidopropionate + H2O <=> beta-Alanine + CO2 + Ammonia (R00905, EC 3.5.1.6). Catalysed by beta-ureidopropionase: D7I47_10000.
(4) New starting compound: Thymine <=> (R)-5,6-Dihydrothymine. Reaction R01415 or R11026. No gene is listed for this step.
(5) (R)-5,6-Dihydrothymine <=> (R)-3-Ureidoisobutyrate. (R)-5,6-Dihydrothymine + H2O <=> (R)-3-Ureidoisobutyrate (R03055, EC 3.5.2.2). Catalysed by dihydropyrimidinase: hydA.
(6) (R)-3-Ureidoisobutyrate <=> (R)-3-Amino-2-methylpropanoate. (R)-3-Ureidoisobutyrate + H2O <=> (R)-3-Amino-2-methylpropanoate + CO2 + Ammonia (R04666, EC 3.5.1.6). Catalysed by beta-ureidopropionase: D7I47_10000.

## Reaction sequence 48 (genes listed for only part of it)
(1) L-Valine <=> 3-Methyl-2-oxobutanoic acid. Reaction R01214 (D7I47_01900), as in step 5 of reaction sequence 3.
(2) 3-Methyl-2-oxobutanoic acid <=> 2-Dehydropantoate. 5,10-Methylenetetrahydrofolate + 3-Methyl-2-oxobutanoic acid + H2O <=> Tetrahydrofolate + 2-Dehydropantoate (R01226, EC 2.1.2.11). Catalysed by 3-methyl-2-oxobutanoate hydroxymethyltransferase: panB (D7I47_12435).
(3) 2-Dehydropantoate <=> (R)-Pantoate. (R)-Pantoate + NADP+ <=> 2-Dehydropantoate + NADPH + H+ (R02472, EC 1.1.1.169). Catalysed by 2-dehydropantoate 2-reductase: D7I47_11775.
(4) New starting compound: L-Aspartate <=> beta-Alanine. Reaction R00489. No gene is listed for this step.
(5) (R)-Pantoate + beta-Alanine <=> Pantothenate. ATP + (R)-Pantoate + beta-Alanine <=> AMP + Diphosphate + Pantothenate (R02473, EC 6.3.2.1). Catalysed by pantoate--beta-alanine ligase: D7I47_04920.

## Reaction sequence 49 (genes listed for only part of it)
(1) Acetyl-CoA <=> Malonyl-CoA. ATP + Acetyl-CoA + HCO3- <=> ADP + Orthophosphate + Malonyl-CoA (R00742, EC 6.4.1.2). Catalysed by acetyl-CoA/propionyl-CoA/long-chain acyl-CoA carboxylase, biotin carboxylase, biotin carboxyl carrier protein: D7I47_08630.
(2) Malonyl-CoA <=> Malonyl-[acyl-carrier protein]. Malonyl-CoA + Acyl-carrier protein <=> CoA + Malonyl-[acyl-carrier protein] (R01626, EC 2.3.1.39). Catalysed by [acyl-carrier-protein] S-malonyltransferase: D7I47_12355.
(3) From the substrate of step 1: Acetyl-CoA <=> Acetyl-[acyl-carrier protein]. Reaction R01624. No gene is listed for this step.
(4) Acetyl-[acyl-carrier protein] + Malonyl-[acyl-carrier protein] <=> Acetoacetyl-[acp]. Acetyl-[acyl-carrier protein] + Malonyl-[acyl-carrier protein] <=> Acetoacetyl-[acp] + CO2 + Acyl-carrier protein (R04355, EC 2.3.1.179). Catalysed by 3-oxoacyl-[acyl-carrier-protein] synthase II: fabF (D7I47_12340).
Alternative to steps 3-4: Acetyl-CoA + Malonyl-[acyl-carrier protein] <=> Acetoacetyl-[acp]. Acetyl-CoA + Malonyl-[acyl-carrier protein] <=> Acetoacetyl-[acp] + CoA + CO2 (R10707, EC 2.3.1.180). Catalysed by 3-oxoacyl-[acyl-carrier-protein] synthase III: D7I47_09000, D7I47_12350.

## Reaction sequence 50
(1) L-Ornithine <=> L-Glutamate 5-semialdehyde. L-Ornithine + 2-Oxoglutarate <=> L-Glutamate 5-semialdehyde + L-Glutamate (R00667, EC 2.6.1.13). Catalysed by ornithine--oxo-acid transaminase: rocD (D7I47_06545).
(2) L-Glutamate 5-semialdehyde <=> (S)-1-Pyrroline-5-carboxylate. L-Glutamate 5-semialdehyde <=> (S)-1-Pyrroline-5-carboxylate + H2O (R03314). Non-enzymatic.
(3) (S)-1-Pyrroline-5-carboxylate <=> L-Proline. L-Proline + NAD+ <=> (S)-1-Pyrroline-5-carboxylate + NADH + H+ (R01248, EC 1.5.1.2). Catalysed by pyrroline-5-carboxylate reductase: proC. Alternatively: Reaction R01251 (proC), as in step 4 of reaction sequence 32.
(4) L-Proline <=> (S)-1-Pyrroline-5-carboxylate. Reaction R01253 (D7I47_06050, D7I47_06520), as in step 1 of reaction sequence 35.

## Reaction sequence 51 (genes listed for only part of it)
(1) AMP <=> IMP. Reaction R00181. No gene is listed for this step.
(2) IMP <=> Inosine. IMP + H2O <=> Inosine + Orthophosphate (R01126, EC 3.1.3.5). Catalysed by 5'-nucleotidase: D7I47_05105; 5'-nucleotidase: D7I47_05475.
(3) From the substrate of step 1: AMP <=> Adenosine. AMP + H2O <=> Adenosine + Orthophosphate (R00183, EC 3.1.3.5). Catalysed by 5'-nucleotidase: D7I47_05105; 5'-nucleotidase: D7I47_05475.
(4) Adenosine <=> Inosine. Adenosine + H2O <=> Inosine + Ammonia (R01560, EC 3.5.4.4). Catalysed by adenosine deaminase: D7I47_08580.
(5) Inosine <=> Hypoxanthine. Inosine + Orthophosphate <=> Hypoxanthine + alpha-D-Ribose 1-phosphate (R01863, EC 2.4.2.1). Catalysed by purine-nucleoside phosphorylase: D7I47_08610.
(6) Hypoxanthine <=> Xanthine. Reaction R01768 or R01769. No gene is listed for this step.
(7) Xanthine <=> Urate. Reaction R02103 or R02107. No gene is listed for this step.

## Reaction sequence 52
(1) Chorismate <=> Prephenate (R01715, EC 5.4.99.5). Catalysed by chorismate mutase: D7I47_05305.
(2) Prephenate <=> Phenylpyruvate. Prephenate <=> Phenylpyruvate + H2O + CO2 (R01373, EC 4.2.1.51). Catalysed by prephenate dehydratase: pheA (D7I47_06785).
(3) Phenylpyruvate <=> L-Phenylalanine. L-Phenylalanine + 2-Oxoglutarate <=> Phenylpyruvate + L-Glutamate (R00694, EC 2.6.1.9). Catalysed by histidinol-phosphate aminotransferase: D7I47_00025, D7I47_05660.

## Reaction sequence 53
(1) Chorismate <=> Prephenate. Reaction R01715 (D7I47_05305), as in step 1 of reaction sequence 52.
(2) Prephenate <=> 3-(4-Hydroxyphenyl)pyruvate. Prephenate + NAD+ <=> 3-(4-Hydroxyphenyl)pyruvate + CO2 + NADH + H+ (R01728, EC 1.3.1.12). Catalysed by prephenate dehydrogenase: D7I47_14420.
(3) 3-(4-Hydroxyphenyl)pyruvate <=> L-Tyrosine. L-Tyrosine + 2-Oxoglutarate <=> 3-(4-Hydroxyphenyl)pyruvate + L-Glutamate (R00734, EC 2.6.1.9). Catalysed by histidinol-phosphate aminotransferase: D7I47_00025, D7I47_05660.

## Reaction sequence 54 (genes listed for only part of it)
(1) L-Glutamate <=> 4-Aminobutanoate. Reaction R00261. No gene is listed for this step.
(2) 4-Aminobutanoate <=> Succinate semialdehyde. 4-Aminobutanoate + 2-Oxoglutarate <=> Succinate semialdehyde + L-Glutamate (R01648, EC 2.6.1.19). Catalysed by 4-aminobutyrate aminotransferase / (S)-3-amino-2-methylpropionate transaminase / 5-aminovalerate transaminase: gabT (D7I47_11655), gabT (D7I47_11670).
(3) Succinate semialdehyde <=> Succinate. Succinate semialdehyde + NAD+ + H2O <=> Succinate + NADH + H+ (R00713, EC 1.2.1.16). Catalysed by succinate-semialdehyde dehydrogenase / glutarate-semialdehyde dehydrogenase: D7I47_04660, D7I47_08335, D7I47_11550. Alternatively: Succinate semialdehyde + NADP+ + H2O <=> Succinate + NADPH + H+ (R00714, EC 1.2.1.16, 1.2.1.79). Catalysed by succinate-semialdehyde dehydrogenase / glutarate-semialdehyde dehydrogenase: D7I47_04660, D7I47_08335, D7I47_11550.

## Reaction sequence 55 (genes listed for only part of it)
(1) L-Methionine <=> S-Adenosyl-L-methionine. Orthophosphate + Diphosphate + S-Adenosyl-L-methionine <=> ATP + L-Methionine + H2O (R00177, EC 2.5.1.6). Catalysed by S-adenosylmethionine synthetase: D7I47_13080.
(2) S-Adenosyl-L-methionine <=> S-Adenosyl-L-homocysteine. Reaction R04858. No gene is listed for this step.
(3) S-Adenosyl-L-homocysteine <=> L-Homocysteine. S-Adenosyl-L-homocysteine + H2O <=> Adenosine + L-Homocysteine (R00192, EC 3.13.2.1). Catalysed by adenosylhomocysteinase: D7I47_08945.
(4) L-Serine + L-Homocysteine <=> L-Cystathionine. L-Serine + L-Homocysteine <=> L-Cystathionine + H2O (R01290, EC 4.2.1.22). Catalysed by cystathionine beta-synthase: D7I47_07880.

## Reaction sequence 56 (genes listed for only part of it)
(1) Tetrahydrofolate <=> 5,10-Methylenetetrahydrofolate. 5,10-Methylenetetrahydrofolate + Glycine + H2O <=> Tetrahydrofolate + L-Serine (R00945, EC 2.1.2.1). Catalysed by glycine hydroxymethyltransferase: D7I47_03755.
(2) 5,10-Methylenetetrahydrofolate <=> 5,10-Methenyltetrahydrofolate. 5,10-Methylenetetrahydrofolate + NADP+ <=> 5,10-Methenyltetrahydrofolate + NADPH (R01220, EC 1.5.1.5). Catalysed by methylenetetrahydrofolate dehydrogenase (NADP+) / methenyltetrahydrofolate cyclohydrolase: D7I47_03750.
(3) 5,10-Methenyltetrahydrofolate <=> 10-Formyltetrahydrofolate. 5,10-Methenyltetrahydrofolate + H2O <=> 10-Formyltetrahydrofolate + H+ (R01655, EC 3.5.4.9). Catalysed by methylenetetrahydrofolate dehydrogenase (NADP+) / methenyltetrahydrofolate cyclohydrolase: D7I47_03750.
(4) 10-Formyltetrahydrofolate <=> Tetrahydrofolate. Reaction R00943. No gene is listed for this step.

## Reaction sequence 57 (genes listed for only part of it)
(1) Pyruvate <=> (R)-2-Methylmalate. Reaction R07399. No gene is listed for this step.
(2) (R)-2-Methylmalate <=> 2-Methylmaleate. (R)-2-Methylmalate <=> 2-Methylmaleate + H2O (R03896, EC 4.2.1.35). Catalysed by 3-isopropylmalate/(R)-2-methylmalate dehydratase large subunit: leuC; 3-isopropylmalate/(R)-2-methylmalate dehydratase small subunit: leuD.
(3) 2-Methylmaleate <=> D-erythro-3-Methylmalate. 2-Methylmaleate + H2O <=> D-erythro-3-Methylmalate (R03898, EC 4.2.1.35). Catalysed by 3-isopropylmalate/(R)-2-methylmalate dehydratase large subunit: leuC; 3-isopropylmalate/(R)-2-methylmalate dehydratase small subunit: leuD.
(4) D-erythro-3-Methylmalate <=> 2-Oxobutanoate. 2-Oxobutanoate + CO2 + NADH + H+ <=> D-erythro-3-Methylmalate + NAD+ (R00994, EC 1.1.1.85). Catalysed by 3-isopropylmalate dehydrogenase: D7I47_01905.

## Reaction sequence 58 (genes listed for only part of it)
(1) D-Glucose 1-phosphate <=> UDP-glucose. Reaction R00289 (galU), as in step 3 of reaction sequence 24.
(2) UDP-glucose <=> Amylose. Reaction R00292. No gene is listed for this step.
(3) From the substrate of step 1: D-Glucose 1-phosphate <=> ADP-glucose. ATP + D-Glucose 1-phosphate <=> Diphosphate + ADP-glucose (R00948, EC 2.7.7.27). Catalysed by glucose-1-phosphate adenylyltransferase: glgC (D7I47_12765).
(4) ADP-glucose <=> Amylose. Reaction R02421. No gene is listed for this step.
(5) Amylose <=> Starch (R02110, EC 2.4.1.18). Catalysed by 1,4-alpha-glucan branching enzyme: glgB (D7I47_10395).

## Reaction sequence 59 (genes listed for only part of it)
(1) GMP <=> Guanosine. GMP + H2O <=> Guanosine + Orthophosphate (R01227, EC 3.1.3.5). Catalysed by 5'-nucleotidase: D7I47_05105; 5'-nucleotidase: D7I47_05475.
(2) Guanosine <=> Guanine. Guanosine + Orthophosphate <=> Guanine + alpha-D-Ribose 1-phosphate (R02147, EC 2.4.2.1). Catalysed by purine-nucleoside phosphorylase: D7I47_08610.
(3) Guanine <=> Xanthine. Guanine + H2O <=> Xanthine + Ammonia (R01676, EC 3.5.4.3). Catalysed by guanine deaminase: guaD (D7I47_12640).
(4) Xanthine <=> Urate. Reaction R02103 or R02107. No gene is listed for this step.

## Reaction sequence 60
(1) Starch <=> D-Glucose 1-phosphate. Starch + Orthophosphate <=> Amylose + D-Glucose 1-phosphate (R02111, EC 2.4.1.1). Catalysed by glycogen phosphorylase: D7I47_10435; glycogen debranching enzyme: glgX (D7I47_10450).
(2) D-Glucose 1-phosphate <=> D-Glucose 6-phosphate (R08639, EC 5.4.2.2). Catalysed by phosphoglucomutase: D7I47_06780.

## Further reactions
Acetoacetyl-[acp] <=> (3R)-3-Hydroxybutanoyl-[acyl-carrier protein]. (3R)-3-Hydroxybutanoyl-[acyl-carrier protein] + NADP+ <=> Acetoacetyl-[acp] + NADPH + H+ (R04533, EC 1.1.1.100). Catalysed by 3-oxoacyl-[acyl-carrier protein] reductase: D7I47_08445, D7I47_12775.
Butyryl-[acp] + Malonyl-[acyl-carrier protein] <=> 3-Oxohexanoyl-[acp]. Butyryl-[acp] + Malonyl-[acyl-carrier protein] <=> 3-Oxohexanoyl-[acp] + CO2 + Acyl-carrier protein (R04952, EC 2.3.1.179). Catalysed by 3-oxoacyl-[acyl-carrier-protein] synthase II: fabF.
3-Oxohexanoyl-[acp] <=> (3R)-3-Hydroxyhexanoyl-[acyl-carrier protein]. (3R)-3-Hydroxyhexanoyl-[acyl-carrier protein] + NADP+ <=> 3-Oxohexanoyl-[acp] + NADPH + H+ (R04953, EC 1.1.1.100). Catalysed by 3-oxoacyl-[acyl-carrier protein] reductase: D7I47_08445, D7I47_12775.
Hexanoyl-[acp] + Malonyl-[acyl-carrier protein] <=> 3-Oxooctanoyl-[acp]. Hexanoyl-[acp] + Malonyl-[acyl-carrier protein] <=> 3-Oxooctanoyl-[acp] + CO2 + Acyl-carrier protein (R04957, EC 2.3.1.179). Catalysed by 3-oxoacyl-[acyl-carrier-protein] synthase II: fabF.
3-Oxooctanoyl-[acp] <=> (3R)-3-Hydroxyoctanoyl-[acyl-carrier protein]. (3R)-3-Hydroxyoctanoyl-[acyl-carrier protein] + NADP+ <=> 3-Oxooctanoyl-[acp] + NADPH + H+ (R04536, EC 1.1.1.100). Catalysed by 3-oxoacyl-[acyl-carrier protein] reductase: D7I47_08445, D7I47_12775.
Octanoyl-[acp] + Malonyl-[acyl-carrier protein] <=> 3-Oxodecanoyl-[acp]. Octanoyl-[acp] + Malonyl-[acyl-carrier protein] <=> 3-Oxodecanoyl-[acp] + CO2 + Acyl-carrier protein (R04960, EC 2.3.1.179). Catalysed by 3-oxoacyl-[acyl-carrier-protein] synthase II: fabF.
3-Oxodecanoyl-[acp] <=> (3R)-3-Hydroxydecanoyl-[acyl-carrier protein]. (3R)-3-Hydroxydecanoyl-[acyl-carrier protein] + NADP+ <=> 3-Oxodecanoyl-[acp] + NADPH (R04534, EC 1.1.1.100). Catalysed by 3-oxoacyl-[acyl-carrier protein] reductase: D7I47_08445, D7I47_12775.
Decanoyl-[acp] + Malonyl-[acyl-carrier protein] <=> 3-Oxododecanoyl-[acp]. Decanoyl-[acp] + Malonyl-[acyl-carrier protein] <=> 3-Oxododecanoyl-[acp] + CO2 + Acyl-carrier protein (R04963, EC 2.3.1.179). Catalysed by 3-oxoacyl-[acyl-carrier-protein] synthase II: fabF.
3-Oxododecanoyl-[acp] <=> (3R)-3-Hydroxydodecanoyl-[acyl-carrier protein]. (3R)-3-Hydroxydodecanoyl-[acyl-carrier protein] + NADP+ <=> 3-Oxododecanoyl-[acp] + NADPH + H+ (R04964, EC 1.1.1.100). Catalysed by 3-oxoacyl-[acyl-carrier protein] reductase: D7I47_08445, D7I47_12775.
Dodecanoyl-[acyl-carrier protein] + Malonyl-[acyl-carrier protein] <=> 3-Oxotetradecanoyl-[acp]. Dodecanoyl-[acyl-carrier protein] + Malonyl-[acyl-carrier protein] <=> 3-Oxotetradecanoyl-[acp] + CO2 + Acyl-carrier protein (R04726, EC 2.3.1.179). Catalysed by 3-oxoacyl-[acyl-carrier-protein] synthase II: fabF.
3-Oxotetradecanoyl-[acp] <=> (3R)-3-Hydroxytetradecanoyl-[acyl-carrier protein]. (3R)-3-Hydroxytetradecanoyl-[acyl-carrier protein] + NADP+ <=> 3-Oxotetradecanoyl-[acp] + NADPH + H+ (R04566, EC 1.1.1.100). Catalysed by 3-oxoacyl-[acyl-carrier protein] reductase: D7I47_08445, D7I47_12775.
Tetradecanoyl-[acp] + Malonyl-[acyl-carrier protein] <=> 3-Oxohexadecanoyl-[acp]. Tetradecanoyl-[acp] + Malonyl-[acyl-carrier protein] <=> 3-Oxohexadecanoyl-[acp] + CO2 + Acyl-carrier protein (R04968, EC 2.3.1.179). Catalysed by 3-oxoacyl-[acyl-carrier-protein] synthase II: fabF.
3-Oxohexadecanoyl-[acp] <=> (3R)-3-Hydroxypalmitoyl-[acyl-carrier protein]. (3R)-3-Hydroxypalmitoyl-[acyl-carrier protein] + NADP+ <=> 3-Oxohexadecanoyl-[acp] + NADPH + H+ (R04543, EC 1.1.1.100). Catalysed by 3-oxoacyl-[acyl-carrier protein] reductase: D7I47_08445, D7I47_12775.
Propenoyl-CoA <=> Propanoyl-CoA. Propanoyl-CoA + NADP+ <=> Propenoyl-CoA + NADPH + H+ (R00919, EC 1.3.1.-). Catalysed by acrylyl-CoA reductase (NADPH): D7I47_06315.
Propanoyl-CoA <=> (S)-Methylmalonyl-CoA. ATP + Propanoyl-CoA + HCO3- <=> ADP + Orthophosphate + (S)-Methylmalonyl-CoA (R01859, EC 6.4.1.3). Catalysed by acetyl-CoA/propionyl-CoA/long-chain acyl-CoA carboxylase, biotin carboxylase, biotin carboxyl carrier protein: D7I47_08630; propionyl-CoA/long-chain acyl-CoA carboxylase carboxyl transferase subunit: D7I47_08665.
3-Methylfumaryl-CoA <=> (3S)-Citramalyl-CoA. 3-Methylfumaryl-CoA + H2O <=> (3S)-Citramalyl-CoA (R09282, EC 4.2.1.153). Catalysed by 3-methylfumaryl-CoA hydratase: D7I47_06160.
Catechol <=> 2-Hydroxymuconate semialdehyde. Catechol + Oxygen <=> 2-Hydroxymuconate semialdehyde (R00816, EC 1.13.11.2). Catalysed by catechol 2,3-dioxygenase: D7I47_05240.
4-Methylcatechol <=> 2-Hydroxy-5-methyl-cis,cis-muconic semialdehyde. 4-Methylcatechol + Oxygen <=> 2-Hydroxy-5-methyl-cis,cis-muconic semialdehyde (R05295, EC 1.13.11.2). Catalysed by catechol 2,3-dioxygenase: D7I47_05240.

The pathway described above: Metabolic pathways - Protaetiibacter intestinalis
KEGG pathway lyd01100
